reductive acetyl coenzyme A pathway I (homoacetogenic bacteria) in Bacteroides uniformis ATCC 8492
Subsystem of Generated by homology with MetaCyc database (JunGeng/Microbiota-D3), a genome-scale metabolic model of Bacteroides uniformis ATCC 8492. It holds 3 reactions and 3 genes.

1. formate--tetrahydrofolate ligase;formate:tetrahydrofolate ligase;formyltetrahydrofolate synthetase;formate:tetrahydropteroylpolyglutamate ligase;formate-tetrahydrofolate ligase (FORMATETHFLIG-RXN), EC 6.3.4.3
   ATP + formate + H4PteGlun <-> ADP + FORMYL-THF-GLU-N + phosphate  (system)
   Genes: QWU49_RS14340 [WP_005829089.1]
   Rhea 20224; KEGG R00943

2. methenyl tetrahydrofolate cyclohydrolase;methenyltetrahydrofolate cyclohydrolase;5,10-methenyltetrahydrofolate 5-hydrolase (decyclizing);5,10-methenyl-tetrahydropteroyl-[gamma-Glu] 5-hydrolase (decyclizing) (METHENYLTHFCYCLOHYDRO-RXN), EC 3.5.4.9
   5-10-METHENYL-THF-GLU-N + H2O <-> FORMYL-THF-GLU-N + H+  (system)
   Genes: QWU49_RS06780 [WP_005825652.1] or folD [WP_005831560.1]
   Rhea 23703; KEGG R01655

3. NADP-dependent methylene tetrahydrofolate dehydrogenase;NADP+-dependent methylenetetrahydrofolate dehydrogenase;NADP-dependent methylenetetrahydrofolate dehydrogenase;5,10-methylenetetrahydrofolate:NADP+ oxidoreductase (METHYLENETHFDEHYDROG-NADP-RXN), EC 1.5.1.5
   (-)CH2H4folate + NADP+ <-> 5-10-METHENYL-THF-GLU-N + NADPH  (system)
   Genes: folD [WP_005831560.1]
   Rhea 22815; KEGG R01220

Genes: QWU49_RS14340, folD, QWU49_RS06780